AGORA2 Ruminococcus albus 7: Exchange/demand reaction
Organism: Ruminococcus albus 7
452 reactions and 117 genes.

- ATP + H2O → ADP + H+ + phosphate in the cytosol. Demand for ATP, Cytosolic, no gene assigned.
- → DNA replication in the cytosol. DNA replication, encoded by g.242552.CDS.3647 and unknown gene and g.242552.CDS.2227 and unknown gene and g.242552.CDS.2010 and g.242552.CDS.1142 and g.242552.CDS.709 and g.242552.CDS.1892 and (g.242552.CDS.859 or g.242552.CDS.2393 or g.242552.CDS.1521) and g.242552.CDS.1938 and g.242552.CDS.2900 and (g.242552.CDS.230 or g.242552.CDS.3729) and (g.242552.CDS.68 or g.242552.CDS.2854 or g.242552.CDS.540 or g.242552.CDS.3127 or g.242552.CDS.3560 or g.242552.CDS.1281 or g.242552.CDS.989 or g.242552.CDS.732) and g.242552.CDS.1853 and (g.242552.CDS.3222 or g.242552.CDS.2700) and g.242552.CDS.200 and g.242552.CDS.1460 and (g.242552.CDS.2440 or g.242552.CDS.3734) and g.242552.CDS.2350 and unknown gene and (g.242552.CDS.2031 or g.242552.CDS.644) and g.242552.CDS.1 and g.242552.CDS.1323.
- → Protein biosynthesis in the cytosol. Protein biosynthesis, encoded by g.242552.CDS.2318 and g.242552.CDS.2259 and g.242552.CDS.904 and g.242552.CDS.2612 and g.242552.CDS.22 and g.242552.CDS.2044 and g.242552.CDS.2191 and g.242552.CDS.3461 and g.242552.CDS.2962 and g.242552.CDS.1525 and g.242552.CDS.2634 and g.242552.CDS.875 and g.242552.CDS.2734 and g.242552.CDS.564 and g.242552.CDS.2520 and g.242552.CDS.475 and g.242552.CDS.2315 and g.242552.CDS.2068 and g.242552.CDS.2979 and g.242552.CDS.15 and unknown gene and g.242552.CDS.495 and g.242552.CDS.1961 and g.242552.CDS.1925 and unknown gene and g.242552.CDS.2644 and g.242552.CDS.2590 and g.242552.CDS.2220 and unknown gene and g.242552.CDS.2413 and g.242552.CDS.2104 and g.242552.CDS.2081 and g.242552.CDS.2470 and g.242552.CDS.1453 and g.242552.CDS.401 and g.242552.CDS.3076 and g.242552.CDS.3986 and g.242552.CDS.2213 and g.242552.CDS.2878 and g.242552.CDS.2598 and g.242552.CDS.1972 and g.242552.CDS.2034 and g.242552.CDS.1209 and (g.242552.CDS.972 or g.242552.CDS.1767) and g.242552.CDS.2343 and g.242552.CDS.496 and g.242552.CDS.670 and g.242552.CDS.1914 and unknown gene and g.242552.CDS.2304 and unknown gene and g.242552.CDS.2131 and g.242552.CDS.3176 and g.242552.CDS.1850 and g.242552.CDS.3085 and g.242552.CDS.2553 and g.242552.CDS.1585 and g.242552.CDS.172 and unknown gene and g.242552.CDS.1721 and g.242552.CDS.511 and g.242552.CDS.2646 and g.242552.CDS.831 and g.242552.CDS.689 and g.242552.CDS.329 and g.242552.CDS.775 and g.242552.CDS.2455 and g.242552.CDS.1184 and g.242552.CDS.25 and g.242552.CDS.2261 and g.242552.CDS.2544 and (g.242552.CDS.476 or g.242552.CDS.2167) and g.242552.CDS.1580 and g.242552.CDS.2702 and g.242552.CDS.2797 and g.242552.CDS.452 and g.242552.CDS.834.
- → RNA transcription in the cytosol. RNA transcription, encoded by g.242552.CDS.2811 and g.242552.CDS.1582 and g.242552.CDS.484 and g.242552.CDS.1507 and g.242552.CDS.2772 and (g.242552.CDS.1642 or g.242552.CDS.537) and g.242552.CDS.2109 and unknown gene and g.242552.CDS.969 and unknown gene and g.242552.CDS.1171 and unknown gene and g.242552.CDS.412.
Boundary reactions, cytosol, leaves the system: 5-deoxyribose; 5-Methylthio-D-ribose; S-Adenosyl-4-methylthio-2-oxobutanoate; Biotin; 5-Deoxyadenosine; L-homocysteine; teichuronic acid (GlcA + GalNac, 45 repeating unit); [ThiS protein].
Boundary reactions, cytosol, both ways: 4,5-dihydroxy-2,3-pentanedione; Produced biomass; Peptidoglycan polymer (n-1 subunits); Sulfur; Thiocarboxy-[ThiS protein].
Boundary reactions, extracellular space, both ways: 1-hydroxy S-ibuprofen; 1-hydroxy S-ibuprofen-glucuronide; 1-OH-midazolam-glucuronide; 1-OH-midazolam; 2-hydroxy-atorvastatin-acid / ortho-hydroxy-atorvastatin acid; 2-hydroxy-atorvastatin-acyl-glucuronide; 2-hydroxy-atorvastatin-lactone / ortho-hydroxy-atorvastatin lactone; 2-hydroxy-atorvastatin-lactone-glucuronide; 2-hydroxy-S-ibuprofen; 2-hydroxy S-ibuprofen-glucuronide; 2-methylbutyrate; 2-Hydroxycarbamazepine; 2-Hydroxy Carbamazepine Glucuronide; 2-Hydroxymetronidazole; 2-Hydroxymetronidazole Glucuronide; 3-hydroxy S-ibuprofen; 3-hydroxy S-ibuprofen-glucuronide; 3-methoxy-acetaminophen; 3-Hydroxycarbamazepine; 3-Hydroxy Carbamazepine Glucuronide; 3-Hydroxydesloratadine; 3-Hydroxydesloratadine Glucuronide; 3-Hydroxy N-Desethylamiodarone (3-Hydroxy_MDEA) (M8); 3-Hydroxy N-Desethylamiodarone Glucuronide (3-Hydroxy_MDEA_Glc) (M15); 3-Hydroxymorphinan; 3-Hydroxymorphinan O-Glucuronide; 4-Aminobenzoate; 4-Dehydroxytempol; 4-Dehydroxytempol 1-O-Glucuronide; 4-OH-midazolam-glucuronide; 4-Hydroxydiclofenac; 4-Hydroxydiclofenac Glucuronide; 4-Hydroxybenzyl Ketoprofen; 4-Hydroxybenzyl Ketoprofen Glucuronide; 4-Hydroxy Levamisole (M1); 4-Hydroxy Levamisole Glucuronide; 4-Hydroxymethamphetamine; 4-Hydroxymethamphetamine Glucuronide; 4-Hydroxypropanolol; 4-Hydroxypropranolol Glucuronide; 4-Hydroxytriazolam; 4-Hydroxy Triazolam Glucuronide; 4-Hydroxyvoriconazole; 4-Hydroxyvoriconazole Glucuronide; 4-OH-midazolam; 5-Hydroxy-Sulfapyridine; 5-Hydroxy-Sulfapyridine-O-Glucuronide; 5-hydroxy-fluvastatin; 5-hydroxy-fluvastatin-glucuronide; 6-beta-OH-gliclazide; 6-beta-OH-gliclazide-glucuronide; 6-hydroxy-fluvastatin; 6-hydroxy-fluvastatin-glucuronide; 7-Aminoclonazepam; 7-beta-OH-gliclazide; 7-beta-OH-gliclazide-glucuronide; 7-hydroxy-Efavirenz; 7-hydroxy-Efavirenz Glucuronide; 8,14-Dihydroxyefavirenz; 8,14-Dihydroxyefavirenz Glucuronide; 8-hydroxy-Efavirenz; 8-hydroxy-Efavirenz Glucuronide; L-cysteate(1-); N-Hydroxylated Phenacetin; N-Hydroxylated Phenacetin Glucuronide; R-6-Hydroxywarfarin; R-6-Hydroxywarfarin Glucuronate; R-7-Hydroxywarfarin; R-7-Hydroxy Warfarin Glucuronate; R-8-Hydroxywarfarin; R-8-Hydroxywarfarin Glucuronate; S-4-Hydroxywarfarin; S-4-Hydroxywarfarin Glucuronate; S-6-Hydroxywarfarin; S-6-Hydroxywarfarin Glucuronate; Acetate; Acetyl 4-Aminobenzoylglycine; Acetyl 4-Aminobenzoylglycine Glucuronide; Acetaldehyde; N-acetyl-D-glucosamine; acetaminophen/ paracetamol; Acetaminophen Glucuronide; Acetaminophen glucuronide; Adenosylcobalamin; L-alanine; 4-Hydroxyalprazolam; 4-Hydroxyalprazolam Glucuronide; Alpha-Hydroxyalprazolam; Alpha-Hydroxyalprazolam Glucuronide; Desmethylalfentanil (AM14); Desmethylalfentanil Glucuronide (AM14 Glucuronide); AM1c (cyclosporine); AM1c-glucuronide (cyclosporine); N-(4-Hydroxyphenyl)Propanamide (AM5); N-(4-Hydroxyphenyl)Propanamide Glucuronide (AM5 Glucuronide); Desmethylnoralfentanil (AM6); Desmethylnoralfentanil Glucuronide (AM6 Glucuronide); Amiodarone; Carboxylamiodarone (M12); Carboxylamiodarone Glucuronide (M19); Amiodarone Glucuronide (M16); 4-Aminobenzoylglycine; 4-Aminobenzoylglycine Glucuronide; Oxidation Product Of M3 M6; Amantadine M6 Glucuronide; 7-Amino Nitrozepam; L-arabinose; Arabinotriose; Arbutin; L-arginine; L-asparagine; atorvastatin-acid; atorvastatin-acyl-glucuronide / G2; atorvastatin-ether-glucuronide -G1; atorvastatin-lactone; atorvastatin-lactone-ether-glucuronide / G3; (Bis-(P-Hydroxyphenyl)-Pyridyl-2-Methane; Bis-(P-Hydroxy-Phenyl)-Pyridyl-2-Methane Glucuronide; BILR 355; BILR M10; BILR M12; BILR M14; BILR M15; BILR M16; BILR M7; Bosentan; Bosentan Glucuronide; Biotin; butanesulfonate; benzoate; Benzoic Acid Glucuronide; calcium(2+); S-carboxy ibuprofen; S-carboxy ibuprofen glucuronide; Carbamazepine; Carbamazepine Glucuronide; Cadmium; CD6168; CD6168 Glucuronide; cellobiose; L-cysteinylglycine; Chloramphenicol; Chloramphenicol 3-Glucuronide; Chloride; Celecoxib; Carboxycelecoxib; Carboxycelecoxib Glucuronide; Celecoxib Glucuronide; Clopidogrel Carboxylic Acid; Clopidogrel Acyl-Beta-D-Glucuronide.
Boundary reactions, extracellular space, both ways: Carbon dioxide; Co2+; chromate; cerivastatin-M1; cerivastatin-M23; Cu2+; cerivastatin-M1-glucuronide; cerivastatin-M23-glucuronide; L-cysteine; Clonazepam; Deaminated Amiodarone (M5); Deaminated Amiodarone Glucuronide (M14); Diclofenac; Diclofenac Acyl Glucuronide; Di-N-Desethylamiodarone (DDEA); Di-N-Desethylamiodarone Glucuronide Conjugate (DDEA_Glc); Desmethylastemizole; Desmethylastemozole Glucuronide; Gemcitabine; 2,2-Difluorodeoxyuridine; Digoxin; Digoxin 16-Glucuronide; Deleobuvir; Deleobuvir Glucuronide; 5-O-Desmethyl Donepezil; 6-O-Desmethyldonepezil; Donepezil Metabolite M11; Donepezil Metabolite M12; Donepezil Metabolite M13; Donepezil Metabolite M14; Donepezil Metabolite M9; Etravarine Dihydroxylated (M4, M5, M6); Etravarine Dihydroxylated Glucuronide; Dihydroxyvoriconazole; Dihydroxyvoriconazole Glucuronide; Dextrorphan; Dextrorphan O-Glucuronide; Efavirenz; Efavirenz Glucuronide; Eltrombopag; Eltrombopag Glucuronide (M2); Eltrombopag M3 (Glucuronide Conjugate); Eltrombopag M4 (Glucuronide Conjugate); Estradiol c; Estriol c; Estrone cytosol; ethanesulfonate; Ethanol; Ezetimibe; Ezetimibe Glucuronide; Fe2+; Fe3+; Folate; Formate; D-Fructose; Fumarate; fluvastatin; fluvstatin-glucuronide; des-isopropyl-dihydro-fluvastatin-tetranor; des-isopropyl-dihydro-fluvastatin-tetranor-glucuronide; D-Galactose; galactitol; D-Glucosamine; glycolaldehyde; glucuronide-conjugate of 3-methoxy-acetaminophen; D-glucose; D-glucuronate; L-glutamine; Galantamine; Galantamine Glucuronide; L-glutamate; Glycine; glycine betaine; Gemfibrozil; Gemfibrozil 1-O-Beta-Glucuronide; Gemfibrozil M1 (4-Ring Hydroxylated Metabolite); Gemfibrozil M2 (Benzyl Alcohol Metabolite); Gemfibrozil M3 (Benzoic Acid Metabolite); M3 Glucuronide; M2 Glucuronide; M1 Glucuronide; glucuronide-thiomethyl-acetaminophen conjugate; Guanine; proton; Hydrogen; Water; Hydrogen sulfide; hexanesulfonate; Hg2+; L-histidine; Hesperetin; Hesperetin 3,7-Diglucuronide; Hesperetin 3-O-Glucuronide (Aglycone Of Hesperidin); Hesperetin 3-O-Sulfate; Hesperetin 3-O-Glucuronide 7-Sulfate; Hesperetin 7-O-Glucuronide (Aglycone Of Hesperidin); Hesperetin 7-O-Sulfate; Hesperetin 7-O-Glucuronide 3-Sulfate; Hypoxanthine; ibuprofen-S; ibuprofen acyl glucuronide; L-isoleucine; Indomethacin; Indomethacin Glucuronide; Indinavir; Indanyl Glucuronide M1; Isethionic acid; Isosorbide 5-Mononitrate; Isosorbide 5-Mononitrate 2-Beta-D-Glucuronide; potassium; Ketoprofen (2-(3-Benzoylphenyl)Propionic Acid); Ketoprofen Glucuronide; L-lactate; Lactulose; Lactose; L-leucine; linoleate; alpha-linolenate; gamma-linolenate; Losartan-E3174/ losartan-M6; Losartan; Losartan-N1-glucuronide; Losartan-M4 (glucuronide derivative); Losartan-N2-glucuronide / Losartan-M7; Maltose; Maltohexaose; maltotriose; D-Mannose; Midazolam; Midazolam Glucuronide; Midazolam-Glucuronide; D-Methionine; L-methionine; L-Methionine Sulfoxide; magnesium; Misonidazole; Misonidazole Glucuronide; Mn2+; D-Mannitol; 3-(n-Morpholino)Propanesulfonic Acid; Menaquinone 7; Morphine; Morphine 3-Glucuronide; Morphine 6-Glucuronide; methanesulfonate; Metronidazole; Metronidazole Beta-D-Glucuronide; Sodium; Nicotinate; Nicotinamide.
Boundary reactions, extracellular space, both ways: Nitrosochloramphenicol; Ammonium; NMN; Nitrate; Nisoldipine (M5); Nisoldipine (M5) Glucuronide; Norverapamil; Norverapamil Glucuronide; Nitrazepam, Benzalin, Neozepam; O2; octadecanoate (n-C18:0); O-Desmethylepigalantamine; O-Desmethylepigalantamine Glucuronide; O-Desmethylgalantamine; O-Desmethylgalantamine Glucuronide; Etravarine Monohydroxylated (M1, M2, M3); Etravarine Monohydroxylated Glucuronide (M7); P-Hydroxyphenobarbital; Phenobarbital O-Glucuronide; Ornithine; Lead; p-Cresol; L-phenylalanine; p-hydroxyphenylpropionic acid; 3-(3-Hydroxyphenyl)Propionate Glucuronide; Phenacetin Glucuronide; hydrogenphosphate; Pimelate; L-proline; Probenecid; Probenecid Acyl Beta-D-Glucuronide; Prontosil; Prontosil Glucuronide; Propranolol; Propranolol Glucuronide; Paroxetine Mi; Paroxetine Mii; Paroxetine Mii Glucuronide; Paroxetine Mi Glucuronide; pitavastatin; pitavastatin-glucuronide; pravastatin; pravastatin glucuronide; Pyridoxamine; Pyridoxal; Pyridoxine; Ubiquinone-8; R406; Lactam N-Glucuronide Of R406; R529; Glucuronide R529; Regorafenib; Repaglinide; Repaglinide Acyl-Beta-D-Glucuronide; Riboflavin; SKF 104557 (N-Despropyl Ropinirole); SKF 104557 Carbamyl Glucuronide; SKF 96990; SKF 96990 Glucuronide; Hydroxy Ropinirole; SKF 89124 Glucuronide; rosuvastatin; rosuvastatin-glucuronide; Salicin; Sb-611855 (Intermediate Of M3); Sb_Y (Intermediate Of M4); D-glucitol; SCH 488128; SCH 57871; SCH 57871 Glucuronide; Nw 1689 (N-Dealkylated Safinamide); Nw 1689 Acyl Glucuronide; Sulfathiazole; Sulfathiazole Glucuronide; Siroheme; simvastatin-acyl-glucuronide; 2-Sulfamoylacetylphenol; 2-Sulfamoylacetylphenol Glucuronide; simvastatin dihydroxy acid form; SN-38; SN38 glucuronide; sulfate; Sulfinpyrazone; Sulfinpyrazone Glucuronide; Sulfinpyrazone Sulfone; Sulfinpyrazone Sulfone Glucuronide; Sitagliptin; Sitagliptin M3 (Ether Glucuronide Conjugate Of A Hydroxylated Derivative); Sitagliptin M4 (N-Carbomyl Glucuronide Conjugate); Stachyose; Succinate; Sucrose; sulfoacetate; N-(2-Methyl-3-Chlorophenyl)-Anthranilic Acid; Taurine; Troglitazone; Troglitazone Glucuronide; Thiamin; thiomethyl-sulphoxide-conjugate-acetaminophen; Tolfenamic Acid; Tolfenamic Acid 1A; Tolfenamic Acid 1B; Tolfenamic Acid 1X; Tolfenamic Acid 2; Tolfenamic Acid 2A; Tolfenamic Acid 3; Tolfenamic Acid 4; N-(2-Hydroxymethyl-3-Chlorophenyl)-Anthranilic Acid; N-(2-Hydroxymethyl-3-Chloro-4-Hydroxyphenyl)-Anthranilic Acid; N-(2-Formyl-3-Chlorophenyl) Anthranilic Acid; N-(2-Methyl-3- Chloro-4-Hydroxyphenyl)-Anthranilic Acid; Tolfenamic Acid M4A; N-(2-Methyl-3-Chloro-5-Hydroxyphenyl)-Anthranilic Acid; Tolfenamic Acid M5A; Tolfenamic Acid M5B; N-(2-Carboxy-3-Chlorophenyl)-Anthranilic Acid; N-(2-Methyl-3-Chloro-4-Metoxyphenyl)-Anthranilic Acid; Telmisartan; Telmisartan Glucuronide; thiomethyl-conjugate-acetaminophen; Tolcapone; Tolcapone N-Acetyl Amino Metabolite; Tolcapone N-Acetyl Amino Glucuronide; Tolcapone Amine Derivative; Tolcapone Amine Glucuronide; Tolcapone 3-Beta-D-Glucuronide; Tempol 1-O-Glucuronide And 4-O-Glucoside; Tempol 4-O-Glucoside; Tempol 4-O-Glucuronide; Tempol Hydroxylamine; Trehalose; thiomethyl-sulphoxide-acetaminophen-glucuronide; uracil; L-valine; Zinc.